Transport in Gardnerella vaginalis
Subsystem of 2702.445 (emmamglass/bacterialvaginosis_interactions), a genome-scale metabolic model of Gardnerella vaginalis. It holds 61 reactions.
The model file names no subsystems; reactions are grouped by the subsystem or pathway that their identifiers have in BiGG, VMH, KEGG or MetaCyc, so a group may be only a fragment of its pathway.

- Phosphopantetheine [extracellular] ⇌ Phosphopantetheine [cytosol]. panthetheine 4'-phosphate reversible mitochondrial transport, no gene assigned.
- Quercetin [extracellular] ⇌ Quercetin [cytosol]. -, no gene assigned.
- Selenocysteine [extracellular] ⇌ Selenocysteine [cytosol]. TRANS-RXN0-480.cp, no gene assigned.
- Acetyl-ACP [extracellular] ⇌ Acetyl-ACP [cytosol]. Acyl-[acyl-carrier-protein] transporter, mitochondrial, no gene assigned.
- Trithionate [extracellular] + Ubiquinol-8 [extracellular] ⇌ Ubiquinone-8 [cytosol] + Sulfite [cytosol] + H2S2O3 [cytosol]. Trithionate Reductase, no gene assigned.
- Tetrathionate [extracellular] + methymenaquinol 7 [extracellular] ⇌ 2 H2S2O3 [cytosol] + methylmenaquinone 7 [cytosol]. Tetrathionate Reductase, no gene assigned.
- methymenaquinol 7 [extracellular] + 2 Co3+ [extracellular] ⇌ methylmenaquinone 7 [cytosol] + 2 H+ [cytosol] + 2 Co2+ [cytosol]. Co(III) Reductase: S. oneidensis, no gene assigned.
- Co2+ [extracellular] ⇌ Co2+ [cytosol]. cobalt (Co+2) transport via diffusion (extracellular to periplasm), no gene assigned.
- 2 fe3 [extracellular] + methymenaquinol 7 [extracellular] ⇌ 2 H+ [cytosol] + 2 Fe2+ [cytosol] + methylmenaquinone 7 [cytosol]. Fe (III) Reductase (methylmenaquinone 7: 2H per 2 e-), no gene assigned.
- 2 Cl- [extracellular] + H+ [extracellular] ⇌ H+ [cytosol] + 2 Cl- [cytosol]. Chloride/Proton Antiport, no gene assigned.
- tetracosanoate [extracellular] ⇌ tetracosanoate [cytosol]. fatty acid peroxisomal transport, no gene assigned.
- L-met-L-ala [extracellular] ⇌ L-met-L-ala [cytosol]. Dipeptide transport (met-ala), no gene assigned.
- quercetin 3 3',4',7-tetrasulfate [extracellular] ⇌ quercetin 3 3',4',7-tetrasulfate [cytosol]. -, no gene assigned.
- Selenite [extracellular] + H2O [extracellular] + ATP [cytosol] ⇌ ADP [cytosol] + Phosphate [cytosol] + H+ [cytosol] + Selenite [cytosol]. TRANS-RXN0-479.cp, no gene assigned.
- L-alanine-D-glutamate-meso-2,6-diaminoheptanedioate-D-alanine [extracellular] ⇌ L-alanine-D-glutamate-meso-2,6-diaminoheptanedioate-D-alanine [cytosol]. LalaDgluMdapDala (pentapeptide) transport via diffusion (extracellular to periplasm), no gene assigned.
- 2 NADPH [cytosol] + O2 [cytosol] + 14 H+ [cytosol] → 2 H2O [extracellular] + 2 NADP [cytosol] + 12 H+ [extracellular]. Light_rxn_1, no gene assigned.
- Malonyl-CoA [extracellular] ⇌ Malonyl-CoA [cytosol]. -, no gene assigned.
- Pantoate [extracellular] ⇌ Pantoate [cytosol]. pantothenate mitochondrial transport, no gene assigned.
- Tetradecenoyl-CoA [extracellular] + H2O [extracellular] + ATP [cytosol] ⇌ Tetradecenoyl-CoA [cytosol] + ADP [cytosol] + Phosphate [cytosol] + H+ [cytosol]. fatty acid peroxisomal transport via ABC system, no gene assigned.
- Farnesylfarnesylgeraniol [extracellular] ⇌ Farnesylfarnesylgeraniol [cytosol]. all-trans-Octaprenyl diphosphate, no gene assigned.
- Ca2+ [extracellular] + H+ [extracellular] ⇌ Ca2+ [cytosol] + H+ [cytosol]. calcium transport in/out via proton antiporter (EC 2.A.19.-.-), no gene assigned.
- Nitrite [extracellular] + H+ [extracellular] + 3 Ubiquinol-8 [extracellular] → 2 H2O [cytosol] + NH3 [cytosol] + 3 Ubiquinone-8 [cytosol]. nitrite Reductase (Ubiquinole-8, periplasm), no gene assigned.
- Farnesyldiphosphate [extracellular] ⇌ Farnesyldiphosphate [cytosol]. farnesyl diphosphate transport (mitochondrial), no gene assigned.
- L-Prolinylglycine [extracellular] ⇌ L-Prolinylglycine [cytosol]. L-Prolinylglycine transport via diffusion (extracellular to periplasm), no gene assigned.
- 5-Methyltetrahydrofolate [extracellular] ⇌ 5-Methyltetrahydrofolate [cytosol]. 5-Methyltetrahydrofolate mitochondrial transport via diffusion, no gene assigned.
- Dethiobiotin [extracellular] ⇌ Dethiobiotin [cytosol]. Transport of dethiobiotin, mitochondrial, no gene assigned.
- UDP-N-acetylglucosamine [extracellular] ⇌ UDP-N-acetylglucosamine [cytosol]. UDP-N-acetyl-D-glucosamine transport via diffusion (extracellular to periplasm), no gene assigned.
- FADH2 [extracellular] ⇌ FADH2 [cytosol]. Intracellular_FADH2_transport, no gene assigned.
- L-Malate [extracellular] + Oxaloacetate [extracellular] ⇌ Oxaloacetate [cytosol] + L-Malate [cytosol]. malate/oxaloacetate shuttle, no gene assigned.
- Mg [extracellular] + 2 H+ [extracellular] ⇌ 2 H+ [cytosol] + Mg [cytosol]. magnesium (Mg+2) transport in/out via proton antiport (periplasm), no gene assigned.
- Oxaloacetate [extracellular] + H+ [extracellular] + 2 Na+ [extracellular] ⇌ CO2 [cytosol] + Pyruvate [cytosol] + 2 Na+ [cytosol]. Oxaloacetate Decarboxylase (na pump), no gene assigned.
- Glycerophosphoglycerol [extracellular] ⇌ Glycerophosphoglycerol [cytosol]. glycerophoglycerol transport via diffusion (extracellular to periplasm), no gene assigned.
- fructoselysine [extracellular] + H+ [extracellular] ⇌ fructoselysine [cytosol] + H+ [cytosol]. Fructoselysine transport via proton symport (periplasm), no gene assigned.
- Mn2+ [extracellular] ⇌ Mn2+ [cytosol]. manganese transport in via permease (no H+), no gene assigned.
- Ala-Ala [extracellular] ⇌ Ala-Ala [cytosol]. D-alanyl-D-alanine (DalaDala) transport via diffusion (extracellular to periplasm), no gene assigned.
- Sphinganine 1-phosphate [extracellular] ⇌ Sphinganine 1-phosphate [cytosol]. sphinganine 1-phosphate endoplasmic reticular transport, no gene assigned.
- hexadecanoyl-acp [extracellular] ⇌ hexadecanoyl-acp [cytosol]. Acyl-[acyl-carrier-protein] transporter, mitochondrial, no gene assigned.
- L-ala-L-leu [extracellular] ⇌ L-ala-L-leu [cytosol]. Dipeptide transport (ala-leu), no gene assigned.
- Supraene [extracellular] ⇌ Supraene [cytosol]. squalene endoplamic reticular transport, no gene assigned.
- L-ala-L-gln [extracellular] ⇌ L-ala-L-gln [cytosol]. Dipeptide transport (ala-gln), no gene assigned.
- L-ala-L-his [extracellular] ⇌ L-ala-L-his [cytosol]. Dipeptide transport (ala-his), no gene assigned.
- TPP [extracellular] ⇌ TPP [cytosol]. Mitochondrial thiamine pyrophosphate carrier 1, no gene assigned.
- L-Glutamate [extracellular] + L-Proline [extracellular] ⇌ L-Glutamate [cytosol] + L-Proline [cytosol]. -, no gene assigned.
- L-Glutamate [extracellular] + L-Aspartate [extracellular] ⇌ L-Glutamate [cytosol] + L-Aspartate [cytosol]. aspartate-glutamate peroxisomal shuttle, no gene assigned.
- H+ [extracellular] + L-Isoleucine [extracellular] ⇌ H+ [cytosol] + L-Isoleucine [cytosol]. Trans-Rxnbwi-115637.Ce.Maizeexp.Ile_Ile, no gene assigned.
- H+ [extracellular] + L-Asparagine [extracellular] ⇌ H+ [cytosol] + L-Asparagine [cytosol]. Trans-Rxnbwi-115637.Ce.Maizeexp.Asn_Asn, no gene assigned.
- 2 L-Methionine [extracellular] + 2 H+ [extracellular] ⇌ 2 L-Methionine [cytosol] + 2 H+ [cytosol]. Cotransport of L-methionine and H+, no gene assigned.
- 2 L-Serine [extracellular] + 2 H+ [extracellular] ⇌ 2 L-Serine [cytosol] + 2 H+ [cytosol]. Cotransport of L-serine and H+, no gene assigned.
- 2 L-Alanine [extracellular] + 2 H+ [extracellular] ⇌ 2 L-Alanine [cytosol] + 2 H+ [cytosol]. Cotransport of L-alanine and H+, no gene assigned.
- 2 H+ [extracellular] + 2 L-Histidine [extracellular] ⇌ 2 H+ [cytosol] + 2 L-Histidine [cytosol]. Cotransport of L-histidine and H+, no gene assigned.
- L-Tyrosine [extracellular] + H+ [extracellular] ⇌ H+ [cytosol] + L-Tyrosine [cytosol]. Trans-Rxnbwi-115637.Ce.Maizeexp.Tyr_Tyr (EC 2.A.3.1.-), no gene assigned.
- 2 L-Phenylalanine [extracellular] + 2 H+ [extracellular] ⇌ 2 L-Phenylalanine [cytosol] + 2 H+ [cytosol]. Cotransport of L-phenylalanine and H+, no gene assigned.
- H+ [extracellular] + L-Valine [extracellular] ⇌ H+ [cytosol] + L-Valine [cytosol]. Trans-Rxnbwi-115637.Ce.Maizeexp.Val_Val, no gene assigned.
- H2O [extracellular] + ATP [cytosol] + L-Tryptophan [extracellular] → ADP [cytosol] + Phosphate [cytosol] + L-Tryptophan [cytosol] + H+ [cytosol]. Nonpolar-Amino-Acid-Transporting Atpase (EC 3.6.3.22), no gene assigned.
- 2 H+ [extracellular] + 2 L-Cysteine [extracellular] ⇌ 2 H+ [cytosol] + 2 L-Cysteine [cytosol]. Cotransport of L-cysteine and H+, no gene assigned.
- D-Glucose [extracellular] + Phosphoenolpyruvate [cytosol] → Pyruvate [cytosol] + D-glucose-6-phosphate [cytosol]. D-glucose transport via PEP:Pyr PTS (periplasm), no gene assigned.
- L-Arginine [extracellular] + L-Glutamine [extracellular] ⇌ L-Arginine [cytosol] + L-Glutamine [cytosol]. sodium independent glutamine/arginine exchange, no gene assigned.
- 2 H+ [extracellular] + 2 L-Leucine [extracellular] ⇌ 2 H+ [cytosol] + 2 L-Leucine [cytosol]. Cotransport of L-leucine and H+, no gene assigned.
- L-Lysine [extracellular] + H+ [extracellular] ⇌ L-Lysine [cytosol] + H+ [cytosol]. L-Lysine Transport Out Via Proton Antiport Reversible, no gene assigned.
- H+ [extracellular] + L-Threonine [extracellular] ⇌ H+ [cytosol] + L-Threonine [cytosol]. Trans-Rxnbwi-115637.Ce.Maizeexp.Thr_Thr, no gene assigned.
- 2 Glycine [extracellular] + 2 H+ [extracellular] ⇌ 2 Glycine [cytosol] + 2 H+ [cytosol]. Cotransport of L-glycine and H+, no gene assigned.